Organism: Homo sapiens
Category: Metabolic

## Summary
A triglyceride (TG, triacylglycerol, TAG, or triacylglyceride) is an ester derived from glycerol and three fatty acids. Triglycerides are the main constituents of body fat in humans and other animals, as well as vegetable fat. They are also present in the blood to enable the bidirectional transference of adipose fat and blood glucose from the liver, and are a major component of human skin oils. (Wikipedia) De novo biosynthesis of triglycerides is also known as the phosphatidic acid pathway, and it is mainly associated with the liver and adipose tissue. All membrane-localized enzymes are coloured dark green in the image. First, dihydroxyacetone phosphate (or glycerone phosphate) from glycolysis is used by the cytosolic enzyme glycerol-3-phosphate dehydrogenase [NAD(+)] to synthesize sn-glycerol 3-phosphate. Second, the mitochondrial outer membrane enzyme glycerol-3-phosphate acyltransferase esterifies an acyl-group to the sn-1 position of sn-glycerol 3-phosphate to form 1-acyl-sn-glycerol 3-phosphate (lysophosphatidic acid or LPA). The next three steps are localized to the endoplasmic reticulum membrane. The enzyme 1-acyl-sn-glycerol-3-phosphate acyltransferase converts LPA into phosphatidic acid (1,2-diacyl-sn-glycerol 3-phosphate) by esterifying an acyl-group to the sn-2 position of the glycerol backbone. Next, magnesium-dependent phosphatidate phosphatase catalyzes the conversion of phosphatidic acid into diacylglycerol. Last, the enzyme diacylglycerol O-acyltransferase synthesizes triacylglycerol from diacylglycerol and a fatty acyl-CoA.

## Steps
1. NADH + Dihydroxyacetone phosphate + Hydrogen Ion => NAD + Glycerol 3-phosphate; catalysed by Glycerol-3-phosphate dehydrogenase [NAD(+)], cytoplasmic (GPD1)
2. Tetradecanoyl-CoA + Glycerol 3-phosphate => Coenzyme A + LPA(14:0/0:0); catalysed by Glycerol-3-phosphate acyltransferase 1, mitochondrial (GPAM)
3. LPA(14:0/0:0) + cis-Vaccenoyl-CoA => Coenzyme A + PA(14:0/18:1(11Z)); catalysed by 1-acyl-sn-glycerol-3-phosphate acyltransferase alpha (AGPAT1)
4. Water + PA(14:0/18:1(11Z)) => DG(14:0/18:1(11Z)/0:0) + Phosphate; catalysed by Phosphatidate phosphatase LPIN1 (LPIN1)
5. Eicosanoyl-CoA + DG(14:0/18:1(11Z)/0:0) => Coenzyme A + TG(14:0/18:1(11Z)/20:0); catalysed by Diacylglycerol O-acyltransferase 1 (DGAT1)

## Linked pathways
Glycolysis via Dihydroxyacetone phosphate

## Proteins
Glycerol-3-phosphate acyltransferase 1, mitochondrial (GPAM, Q9HCL2); Glycerol-3-phosphate dehydrogenase [NAD(+)], cytoplasmic (GPD1, P21695); 1-acyl-sn-glycerol-3-phosphate acyltransferase alpha (AGPAT1, Q99943); Diacylglycerol O-acyltransferase 1 (DGAT1, O75907); Phosphatidate phosphatase LPIN1 (LPIN1, Q14693)

## Metabolites
Coenzyme A; DG(14:0/18:1(11Z)/0:0); Dihydroxyacetone phosphate; Eicosanoyl-CoA; Glycerol 3-phosphate; Hydrogen Ion; LPA(14:0/0:0); NAD; NADH; PA(14:0/18:1(11Z)); Phosphate; TG(14:0/18:1(11Z)/20:0); Tetradecanoyl-CoA; Water; cis-Vaccenoyl-CoA

## References
PMID 18238778, PMID 21873652, PMID 16214399, PMID 8944226, PMID 24549054, PMID 7772607, PMID 14702039, PMID 17974005

Pathway: De Novo Triacylglycerol Biosynthesis TG(14:0/18:1(11Z)/20:0) (SMP0016441, PW017316)